AraGEM3 (AsaLap/PlantGEMs): Glycolysis / Gluconeogenesis
Organism: Arabidopsis thaliana
33 reactions and 60 genes.

1. enolase, putative, EC 4.2.1.11
   2-Phospho-D-glycerate_c <=> Phosphoenolpyruvate_c + H2O_c  (cytosol)
   Genes: ENO1 [AT1G74030] or LOS2 [AT2G36530]

2. aldehyde dehydrogenase, mitochondrial (ALDH3), EC 1.2.1.5
   Acetaldehyde + NAD+ + H2O_c <=> Acetate_c + NADH + H+_c  (cytosol)

3. L-lactate dehydrogenase, putative, EC 1.1.1.27
   (S)-Lactate + NAD+ <=> Pyruvate_c + NADH + H+_c  (cytosol)
   Genes: AT4G17260

4. alcohol dehydrogenase, putative, EC 1.1.1.71
   Ethanol + NAD+ <=> Acetaldehyde + NADH + H+_c  (cytosol)

5. glyceraldehyde 3-phosphate dehydrogenase, chloroplast, putative / NADP-dependent glyceraldehydephosphate dehydrogenase, putative, EC 1.2.1.12, 1.2.1.13, 1.2.1.59
   (2R)-2-Hydroxy-3-(phosphonooxy)-propanal_c + Orthophosphate_c + NAD+ <=> 3-Phospho-D-glyceroyl phosphate + NADH + H+_c  (cytosol)
   Genes: GAPA-2 [AT1G12900] or GAPC2 [AT1G13440] or GAPCP-2 [AT1G16300] or GAPB [AT1G42970] or GAPCP-1 [AT1G79530] or GAPC1 [AT3G04120] or GAPA [AT3G26650]

6. phosphoglycerate kinase, putative, EC 2.7.2.3
   ATP_c + 3-Phospho-D-glycerate_c <=> ADP_c + 3-Phospho-D-glyceroyl phosphate  (cytosol)
   Genes: AT1G56190 or PGK [AT1G79550] or PGK1 [AT3G12780]

7. pyruvate kinase, putative, EC 2.7.1.40
   ADP_c + Phosphoenolpyruvate_c => ATP_c + Pyruvate_c  (cytosol)
   Genes: PKp3 [AT1G32440] or AT3G04050 or AT3G25960 or AT3G49160 or AT3G52990 or AT3G55650 or AT3G55810 or AT4G26390 or AT5G08570 or PKP-BETA1 [AT5G52920] or AT5G56350 or AT5G63680

8. hexokinase, putative, EC 2.7.1.2
   ATP_c + beta-D-Glucose => ADP_c + beta-D-Glucose 6-phosphate  (cytosol)
   Genes: HXK3 [AT1G47840] or HXK2 [AT2G19860] or HXK1 [AT4G29130] or HKL3 [AT4G37840]

9. glucose-6-phosphate isomerase, cytosolic (GPI) (phosphoglucose isomerase) (PGI) (phosphohexose isomerase) (PHI) (sp|P34795), EC 5.1.3.15
   alpha-D-Glucose 6-phosphate_c <=> beta-D-Glucose 6-phosphate  (cytosol)

10. glucose-6-phosphate isomerase, putative, EC 5.3.1.9
   beta-D-Glucose 6-phosphate <=> beta-D-Fructose 6-phosphate  (cytosol)
   Genes: PGI1 [AT4G24620] or AT5G42740

11. glucose-6-phosphate isomerase, putative, EC 5.3.1.9
   alpha-D-Glucose 6-phosphate_c <=> beta-D-Fructose 6-phosphate  (cytosol)
   Genes: PGI1 [AT4G24620] or AT5G42740

12. hexokinase, putative, EC 2.7.1.2
   ATP_c + alpha-D-Glucose_c => ADP_c + alpha-D-Glucose 6-phosphate_c  (cytosol)
   Genes: HXK3 [AT1G47840] or HXK2 [AT2G19860] or HXK1 [AT4G29130] or HKL3 [AT4G37840]

13. phosphoglucomutase, cytoplasmic, putative / glucose phosphomutase, putative, EC 5.4.2.5
   D-Glucose 1-phosphate <=> alpha-D-Glucose 6-phosphate_c  (cytosol)

14. pyruvate dehydrogenase E1 component alpha subunit, chloroplast, EC 1.2.4.1, 2.2.1.6, 4.1.1.1
   Thiamin diphosphate_c + Pyruvate_c => 2-(alpha-Hydroxyethyl)thiamine diphosphate + CO2_c  (cytosol)
   Genes: PDH-E1 ALPHA [AT1G01090] or IAR4 [AT1G24180] or PDH-E1 BETA [AT1G30120] or E1 ALPHA [AT1G59900] or AT2G34590 or CSR1 [AT3G48560] or AT4G33070 or AT5G01320 or PDC3 [AT5G01330] or MAB1 [AT5G50850] or PDC2 [AT5G54960]

15. pyruvate decarboxylase, putative, EC 4.1.1.1
   2-(alpha-Hydroxyethyl)thiamine diphosphate => Acetaldehyde + Thiamin diphosphate_c  (cytosol)
   Genes: AT4G33070 or AT5G01320 or PDC3 [AT5G01330] or PDC2 [AT5G54960]

16. pyruvate dehydrogenase E1 component alpha subunit, chloroplast, EC 1.2.4.1
   2-(alpha-Hydroxyethyl)thiamine diphosphate + Lipoamide => S-Acetyldihydrolipoamide + Thiamin diphosphate_c  (cytosol)
   Genes: PDH-E1 ALPHA [AT1G01090] or IAR4 [AT1G24180] or PDH-E1 BETA [AT1G30120] or E1 ALPHA [AT1G59900] or AT2G34590 or MAB1 [AT5G50850]

17. fructose-1,6-bisphosphatase, putative / D-fructose-1,6-bisphosphate 1-phosphohydrolase, putative / FBPase, putative, EC 3.1.3.11
   beta-D-Fructose 1,6-bisphosphate + H2O_c => beta-D-Fructose 6-phosphate + Orthophosphate_c  (cytosol)
   Genes: FBP [AT1G43670] or HCEF1 [AT3G54050]

18. enolase, putative, EC 4.2.1.11
   2-Phospho-D-glycerate_p <=> Phosphoenolpyruvate_p + H2O_p  (plastid)
   Genes: ENO1 [AT1G74030] or LOS2 [AT2G36530]

19. fructose-1,6-bisphosphatase, putative / D-fructose-1,6-bisphosphate 1-phosphohydrolase, putative / FBPase, putative, EC 3.1.3.11
   beta-D-Fructose 1,6-bisphosphate + H2O_p => beta-D-Fructose 6-phosphate + Orthophosphate_p  (plastid)
   Genes: FBP [AT1G43670] or HCEF1 [AT3G54050]

20. glyceraldehyde 3-phosphate dehydrogenase A, chloroplast (GAPA) / NADP-dependent glyceraldehydephosphate dehydrogenase subunit A, EC 1.2.1.12, 1.2.1.59
   (2R)-2-Hydroxy-3-(phosphonooxy)-propanal_p + Orthophosphate_p + NAD+ <=> 3-Phospho-D-glyceroyl phosphate + NADH + H+_p  (plastid)
   Genes: GAPA-2 [AT1G12900] or GAPC2 [AT1G13440] or GAPCP-2 [AT1G16300] or GAPB [AT1G42970] or GAPCP-1 [AT1G79530] or GAPC1 [AT3G04120]

21. glyceraldehyde 3-phosphate dehydrogenase, chloroplast, putative / NADP-dependent glyceraldehydephosphate dehydrogenase, putative, EC 1.2.1.59
   (2R)-2-Hydroxy-3-(phosphonooxy)-propanal_p + Orthophosphate_p + NADP+ <=> 3-Phospho-D-glyceroyl phosphate + NADPH + H+_p  (plastid)

22. phosphoglycerate kinase, putative, EC 2.7.2.3
   ATP_p + 3-Phospho-D-glycerate_p <=> ADP_p + 3-Phospho-D-glyceroyl phosphate  (plastid)
   Genes: AT1G56190 or PGK [AT1G79550] or PGK1 [AT3G12780]

23. pyruvate kinase, putative, EC 2.7.1.40
   ADP_p + Phosphoenolpyruvate_p => ATP_p + Pyruvate_p  (plastid)
   Genes: PKp3 [AT1G32440] or AT3G04050 or AT3G25960 or AT3G49160 or AT3G52990 or AT3G55650 or AT3G55810 or AT4G26390 or AT5G08570 or PKP-BETA1 [AT5G52920] or AT5G56350 or AT5G63680

24. glucose-6-phosphate isomerase, putative, EC 5.3.1.9
   alpha-D-Glucose 6-phosphate_p <=> beta-D-Fructose 6-phosphate  (plastid)
   Genes: PGI1 [AT4G24620] or AT5G42740

25. phosphoglucomutase, cytoplasmic, putative / glucose phosphomutase, putative, EC 5.4.2.5
   D-Glucose 1-phosphate <=> alpha-D-Glucose 6-phosphate_p  (plastid)

26. glucose-6-phosphate isomerase, putative, EC 5.1.3.15
   alpha-D-Glucose 6-phosphate_p <=> beta-D-Glucose 6-phosphate  (plastid)

27. fructose-bisphosphate aldolase, putative, EC 4.1.2.13
   beta-D-Fructose 1,6-bisphosphate <=> Glycerone phosphate_c + (2R)-2-Hydroxy-3-(phosphonooxy)-propanal_c  (cytosol)
   Genes: PDE345 [AT2G01140] or FBA1 [AT2G21330] or FBA6 [AT2G36460] or FBA8 [AT3G52930] or FBA7 [AT4G26520] or FBA5 [AT4G26530] or FBA2 [AT4G38970] or FBA4 [AT5G03690]

28. triosephosphate isomerase, chloroplast, putative, EC 5.3.1.1
   (2R)-2-Hydroxy-3-(phosphonooxy)-propanal_c <=> Glycerone phosphate_c  (cytosol)
   Genes: TIM [AT2G21170] or TPI [AT3G55440]

29. fructose-bisphosphate aldolase, putative, EC 4.1.2.13
   beta-D-Fructose 1,6-bisphosphate <=> Glycerone phosphate_p + (2R)-2-Hydroxy-3-(phosphonooxy)-propanal_p  (plastid)
   Genes: PDE345 [AT2G01140] or FBA1 [AT2G21330] or FBA6 [AT2G36460] or FBA8 [AT3G52930] or FBA7 [AT4G26520] or FBA5 [AT4G26530] or FBA2 [AT4G38970] or FBA4 [AT5G03690]

30. triosephosphate isomerase, chloroplast, putative, EC 5.3.1.1
   (2R)-2-Hydroxy-3-(phosphonooxy)-propanal_p <=> Glycerone phosphate_p  (plastid)
   Genes: TIM [AT2G21170] or TPI [AT3G55440]

31. 2,3-biphosphoglycerate-independent phosphoglycerate mutase, putative / phosphoglyceromutase, putative, EC 5.4.2.1
   2-Phospho-D-glycerate_c <=> 3-Phospho-D-glycerate_c  (cytosol)
   Genes: iPGAM1 [AT1G09780] or iPGAM2 [AT3G08590] or AT3G50520

32. 2,3-biphosphoglycerate-independent phosphoglycerate mutase, putative / phosphoglyceromutase, putative, EC 5.4.2.1
   2-Phospho-D-glycerate_p <=> 3-Phospho-D-glycerate_p  (plastid)
   Genes: iPGAM1 [AT1G09780] or iPGAM2 [AT3G08590] or AT3G50520

33. aldose 1-epimerase family protein, EC 5.1.3.3
   alpha-D-Glucose_c <=> beta-D-Glucose  (cytosol)
   Genes: AT3G17940 or AT3G47800 or AT5G15140

Genes: PDH-E1 ALPHA, IAR4, PDH-E1 BETA, E1 ALPHA, AT2G34590, CSR1, AT4G33070, AT5G01320, PDC3, MAB1, PDC2, PKp3, AT3G04050, AT3G25960, AT3G49160, AT3G52990, AT3G55650, AT3G55810, AT4G26390, AT5G08570, PKP-BETA1, AT5G56350, AT5G63680, ENO1, LOS2, AT4G17260, TIM, TPI, GAPA-2, GAPC2, GAPCP-2, GAPB, GAPCP-1, GAPC1, GAPA, PDE345, FBA1, FBA6, FBA8, FBA7, FBA5, FBA2, FBA4, AT1G56190, PGK, PGK1, iPGAM1, iPGAM2, AT3G50520, HXK3, HXK2, HXK1, HKL3, AT3G17940, AT3G47800, AT5G15140, PGI1, AT5G42740, FBP, HCEF1